Valine, leucine, and isoleucine metabolism in Bacillus megaterium MSP20 1
Subsystem of EMBL GEMs Bacillus megaterium MSP20 1, a genome-scale metabolic model of Bacillus megaterium MSP20 1. It holds 19 reactions and 16 genes.
The model file names no subsystems; reactions are grouped by the subsystem or pathway that their identifiers have in BiGG, VMH, KEGG or MetaCyc, so a group may be only a fragment of its pathway.

1. 3-hydroxyisobutyryl-CoA hydrolase (3HBCOAHL), EC 3.1.2.4
   H2O + (S)-3-Hydroxyisobutyryl-CoA → CoA + H+ + 3-Hydroxy-2-methylpropanoate  (cytosol)

2. Acetolactate synthase (ACLS), EC 2.2.1.6
   H+ + 2 Pyruvate → (S)-2-Acetolactate + CO2  (cytosol)
   Genes: WP_026682903.1 or (WP_026679840.1 and WP_026679841.1)

3. Ketol-acid reductoisomerase (2,3-dihydroxy-3-methylbutanoate) (KARA1), EC 1.1.1.86
   (R)-2,3-Dihydroxy-3-methylbutanoate + NADP+ ⇌ (S)-2-Acetolactate + H+ + NADPH  (cytosol)
   Genes: WP_026679842.1

4. Acyl CoA dehydrogenase  isobutyryl CoA (ACOADH2), EC 1.3.99.2
   O2 + 2 Isobutyryl-CoA → 2 H2O + 2 2-Methylprop-2-enoyl-CoA  (cytosol)
   Genes: WP_026680103.1 or WP_026681602.1 or WP_026683171.1

5. Dihydroxy-acid dehydratase (2,3-dihydroxy-3-methylbutanoate) (DHAD1), EC 4.2.1.9
   (R)-2,3-Dihydroxy-3-methylbutanoate → 3-Methyl-2-oxobutanoate + H2O  (cytosol)
   Genes: WP_026679839.1

6. 2-isopropylmalate synthase (IPPS), EC 2.3.3.13
   3-Methyl-2-oxobutanoate + Acetyl-CoA + H2O → 3-Carboxy-3-hydroxy-4-methylpentanoate + CoA + H+  (cytosol)
   Genes: WP_026679843.1

7. 2-isopropylmalate hydratase (IPPMIb), EC 4.2.1.33
   2-Isopropylmaleate + H2O ⇌ 3-Carboxy-3-hydroxy-4-methylpentanoate  (cytosol)
   Genes: WP_026679845.1 and WP_026679846.1

8. Valine dehydrogenase (VALDHr), EC 1.4.1.23, 1.4.1.9
   H2O + NAD+ + L-Valine ⇌ 3-Methyl-2-oxobutanoate + H+ + NADH + Ammonium  (cytosol)
   Genes: WP_026681098.1

9. Valine transaminase (VALTA), EC 2.6.1.6
   2-Oxoglutarate + L-Valine ⇌ 3-Methyl-2-oxobutanoate + L-Glutamate  (cytosol)
   Genes: WP_026682683.1

10. Isoleucine transaminase (ILETA), EC 2.6.1.42
   2-Oxoglutarate + L-Isoleucine ⇌ (S)-3-Methyl-2-oxopentanoate + L-Glutamate  (cytosol)
   Genes: WP_026682683.1

11. Leucine transaminase (LEUTA), EC 2.6.1.67
   2-Oxoglutarate + L-Leucine ⇌ 4-Methyl-2-oxopentanoate + L-Glutamate  (cytosol)
   Genes: WP_026682683.1

12. L leucine dehydrogenase (LLEUDr), EC 1.4.1.9
   H2O + L-Leucine + NAD+ ⇌ 4-Methyl-2-oxopentanoate + H+ + NADH + Ammonium  (cytosol)
   Genes: WP_026681098.1

13. 3-isopropylmalate dehydrogenase (IPMD), EC 1.1.1.85
   3-Carboxy-2-hydroxy-4-methylpentanoate + NAD+ → 3-Carboxy-4-methyl-2-oxopentanoate + H+ + NADH  (cytosol)
   Genes: WP_026679844.1

14. 2-Oxo-4-methyl-3-carboxypentanoate decarboxylation (OMCDC), EC 1.1.1.85
   3-Carboxy-4-methyl-2-oxopentanoate + H+ → 4-Methyl-2-oxopentanoate + CO2  (cytosol)
   Genes: none (spontaneous)

15. 3-isopropylmalate dehydratase (IPPMIa), EC 4.2.1.33
   3-Carboxy-2-hydroxy-4-methylpentanoate ⇌ 2-Isopropylmaleate + H2O  (cytosol)
   Genes: WP_026679845.1 and WP_026679846.1

16. L-threonine deaminase (THRD_L), EC 4.3.1.19
   L-Threonine → 2-Oxobutanoate + Ammonium  (cytosol)
   Genes: WP_026679847.1 or WP_026680086.1

17. 2-aceto-2-hydroxybutanoate synthase (ACHBS), EC 2.2.1.6
   2-Oxobutanoate + H+ + Pyruvate → (S)-2-Aceto-2-hydroxybutanoate + CO2  (cytosol)
   Genes: WP_026679840.1 and WP_026679841.1

18. Ketol-acid reductoisomerase (2-Acetolactate) (KARA2), EC 1.1.1.86
   (S)-2-Aceto-2-hydroxybutanoate + H+ + NADPH ⇌ (R)-2,3-Dihydroxy-3-methylpentanoate + NADP+  (cytosol)
   Genes: WP_026679842.1

19. Dihydroxy-acid dehydratase (2,3-dihydroxy-3-methylpentanoate) (DHAD2), EC 4.2.1.9
   (R)-2,3-Dihydroxy-3-methylpentanoate → (S)-3-Methyl-2-oxopentanoate + H2O  (cytosol)
   Genes: WP_026679839.1

Genes: WP_026679840.1, WP_026679841.1, WP_026682903.1, WP_026680103.1, WP_026681602.1, WP_026683171.1, WP_026679839.1, WP_026682683.1, WP_026679844.1, WP_026679845.1, WP_026679846.1, WP_026679843.1, WP_026679842.1, WP_026681098.1, WP_026679847.1, WP_026680086.1